One subsystem of model_Cauris2020 (icakin/Candidas), a genome-scale metabolic model of an organism or community that the file does not name: 179 reactions and 145 genes (part 1 of 2).

reaction | equation | compartment | EC | gene rule | PMID
2-Phospho-D-glycerate <=> Phosphoenolpyruvate + H2O | C00631_2-Phospho-D-glycerate <-> C00074_Phosphoenolpyruvate + C00001 | cytoplasmic | 4.2.1.11 | XP_025335431.1 | -
S-Formylglutathione + H2O => Formate + Glutathione | C01031_S-Formylglutathione + C00001 -> C00058_Formate + C00051_Glutathione | cytoplasmic | 3.1.2.12 | XP_025335263.1 | -
Glutathione + Formaldehyde => S-(Hydroxymethyl)glutathione | C00051_Glutathione + C00067_Formaldehyde -> C14180_S-(Hydroxymethyl)glutathione | cytoplasmic | 4.4.1.22 | - | -
S-(Hydroxymethyl)glutathione + NAD+ => S-Formylglutathione + NADH + H+ | C14180_S-(Hydroxymethyl)glutathione + C00003_NAD+ -> C00004_NADH + C01031_S-Formylglutathione + C00080_H+ | cytoplasmic | 1.1.1.284 | XP_025338626.1 | -
L-Glutamate + NAD+ + H2O <=> 2-Oxoglutarate + Ammonia + NADH + H+ | C00003_NAD+ + C00025_L-Glutamate + C00001 <-> C00014_Ammonia + C00026_2-Oxoglutarate + C00004_NADH + C00080_H+ | cytoplasmic | 1.4.1.2, 1.4.1.3, 1.4.1.14 | XP_025339257.1 | -
cis-3-Chloro-2-propene-1-ol + NAD+ <=> cis-3-Chloroallyl aldehyde + NADH + H+ | C06612_cis-3-Chloro-2-propene-1-ol + C00003_NAD+ <-> C00004_NADH + C00080_H+ + C16348_cis-3-Chloroallyl aldehyde | cytoplasmic | 1.1.1.1 | XP_025334651.1 or XP_025334696.1 or XP_025338626.1 or XP_025339406.1 | -
Ethanol + NAD+ <=> Acetaldehyde + NADH + H+ | C00003_NAD+ + C00469_Ethanol <-> C00004_NADH + C00084_Acetaldehyde + C00080_H+ | cytoplasmic | 1.1.1.1, 1.1.1.71 | XP_025334651.1 or XP_025334696.1 or XP_025338626.1 or XP_025339406.1 | -
NAD+ + Succinate <=> NADH + H+ + Fumarate | C00042_Succinate + C00003_NAD+ <-> C00004_NADH + C00080_H+ + C00122_Fumarate | cytoplasmic | 1.3.1.6 | XP_025335185.1 or XP_025335363.1 | -
NAD+ + (S)-Malate <=> NADH + Oxaloacetate + H+ | C00003_NAD+ + C00149_(S)-Malate <-> C00036_Oxaloacetate + C00004_NADH + C00080_H+ | cytoplasmic | 1.1.1.37, 1.1.1.299 | XP_025337734.1 | -
(2R)-3-Sulfolactate + NAD+ <=> 3-Sulfopyruvate + NADH + H+ | C11537_(2R)-3-Sulfolactate + C00003_NAD+ <-> C00004_NADH + C05528_3-Sulfopyruvate + C00080_H+ | cytoplasmic | 1.1.1.37, 1.1.1.337 | XP_025337734.1 | -
3-Phospho-D-glycerate + NAD+ <=> 3-Phosphonooxypyruvate + NADH + H+ | C00003_NAD+ + C00197_3-Phospho-D-glycerate <-> C03232_3-Phosphonooxypyruvate + C00004_NADH + C00080_H+ | cytoplasmic | 1.1.1.95 | XP_025336801.1 | -
Phenylacetaldehyde + NAD+ + H2O <=> Phenylacetic acid + NADH + H+ | C00003_NAD+ + C00601_Phenylacetaldehyde + C00001 <-> C00004_NADH + C00080_H+ + C07086_Phenylacetic acid | cytoplasmic | 1.2.1.39 | - | -
(2-Naphthyl)methanol + NAD+ <=> 2-Naphthaldehyde + NADH + H+ | C00003_NAD+ + C02909_(2-Naphthyl)methanol <-> C00004_NADH + C14099_2-Naphthaldehyde + C00080_H+ | cytoplasmic | 1.1.1.1 | XP_025334651.1 or XP_025334696.1 or XP_025338626.1 or XP_025339406.1 | -
Chloroacetaldehyde + NAD+ + H2O <=> Chloroacetic acid + NADH + H+ | C00003_NAD+ + C06754_Chloroacetaldehyde + C00001 <-> C06755_Chloroacetic acid + C00004_NADH + C00080_H+ | cytoplasmic | 1.2.1.3 | XP_025336016.1 or XP_025338982.1 | -
5-Methyltetrahydrofolate + NAD+ <=> 5,10-Methylenetetrahydrofolate + NADH + H+ | C00003_NAD+ + C00440_5-Methyltetrahydrofolate <-> C00143_5,10-Methylenetetrahydrofolate + C00004_NADH + C00080_H+ | cytoplasmic | 1.5.1.20 | XP_025334825.1 or XP_025336881.1 | -
D-Glycerate + NAD+ <=> Hydroxypyruvate + NADH + H+ | C00003_NAD+ + C00258_D-Glycerate <-> C00004_NADH + C00168_Hydroxypyruvate + C00080_H+ | cytoplasmic | 1.1.1.29, 1.1.1.26 | XP_025338347.1 or XP_025338697.1 or XP_025339066.1 or XP_025339087.1 | -
L-Rhamnofuranose + NAD+ <=> L-Rhamnono-1,4-lactone + NADH + H+ | C02431_L-Rhamnofuranose + C00003_NAD+ <-> C00004_NADH + C00080_H+ + C02991_L-Rhamnono-1,4-lactone | cytoplasmic | 1.1.1.173 | XP_025339537.1 | -
1-Hydroxymethylnaphthalene + NAD+ <=> 1-Naphthaldehyde + NADH + H+ | C00003_NAD+ + C14089_1-Hydroxymethylnaphthalene <-> C00004_NADH + C14090_1-Naphthaldehyde + C00080_H+ | cytoplasmic | 1.1.1.1 | XP_025334651.1 or XP_025334696.1 or XP_025338626.1 or XP_025339406.1 | -
trans-3-Chloro-2-propene-1-ol + NAD+ <=> trans-3-Chloroallyl aldehyde + NADH + H+ | C06611_trans-3-Chloro-2-propene-1-ol + C00003_NAD+ <-> C00004_NADH + C00080_H+ + C06613_trans-3-Chloroallyl aldehyde | cytoplasmic | 1.1.1.1 | XP_025334651.1 or XP_025334696.1 or XP_025338626.1 or XP_025339406.1 | -
Homoisocitrate + NAD+ <=> 2-Oxoadipate + CO2 + NADH + H+ | C05662_Homoisocitrate + C00003_NAD+ <-> C00004_NADH + C00322_2-Oxoadipate + C00080_H+ + C00011 | cytoplasmic | 1.1.1.87, 1.1.1.286 | XP_025337728.1 | -
D-Glyceraldehyde 3-phosphate + Orthophosphate + NAD+ <=> 3-Phospho-D-glyceroyl phosphate + NADH + H+ | C00118_D-Glyceraldehyde 3-phosphate + C00003_NAD+ + C00009_Orthophosphate <-> C00004_NADH + C00080_H+ + C00236_3-Phospho-D-glyceroyl phosphate | cytoplasmic | 1.2.1.59, 1.2.1.12 | XP_025336410.1 or XP_025339099.1 | -
Precorrin 2 + NAD+ <=> Sirohydrochlorin + NADH + H+ | C00003_NAD+ + C02463_Precorrin 2 <-> C05778_Sirohydrochlorin + C00004_NADH + C00080_H+ | cytoplasmic | 1.3.1.76 | XP_025335814.1 | -
L-Glutamate + NADP+ + H2O <=> 2-Oxoglutarate + Ammonia + NADPH + H+ | C00025_L-Glutamate + C00006_NADP+ + C00001 <-> C00014_Ammonia + C00005_NADPH + C00026_2-Oxoglutarate + C00080_H+ | cytoplasmic | 1.4.1.4, 1.4.1.3, 1.4.1.13 | XP_025335158.1 or XP_025337716.1 | -
Pyridoxine + NADP+ <=> Pyridoxal + NADPH + H+ | C00314_Pyridoxine + C00006_NADP+ <-> C00005_NADPH + C00080_H+ + C00250_Pyridoxal | cytoplasmic | 1.1.1.65 | XP_025338347.1 or XP_025338697.1 or XP_025339066.1 or XP_025339087.1 | -
L-Homoserine + NADP+ <=> L-Aspartate 4-semialdehyde + NADPH + H+ | C00263_L-Homoserine + C00006_NADP+ <-> C00005_NADPH + C00441_L-Aspartate 4-semialdehyde + C00080_H+ | cytoplasmic | 1.1.1.3 | XP_025338347.1 or XP_025338697.1 or XP_025339066.1 or XP_025339087.1 | -
2 L-Glutamate + NADP+ <=> L-Glutamine + 2-Oxoglutarate + NADPH + H+ | 2 C00025_L-Glutamate + C00006_NADP+ <-> C00005_NADPH + C00026_2-Oxoglutarate + C00064_L-Glutamine + C00080_H+ | cytoplasmic | 1.4.1.13 | XP_025335158.1 | -
Isocitrate + NADP+ <=> Oxalosuccinate + NADPH + H+ | C00006_NADP+ + C00311_Isocitrate <-> C00005_NADPH + C05379_Oxalosuccinate + C00080_H+ | cytoplasmic | 1.1.1.42 | XP_025335034.1 or XP_025338902.1 | -
Acetaldehyde + NADP+ + H2O <=> Acetate + NADPH + H+ | C00084_Acetaldehyde + C00006_NADP+ + C00001 <-> C00005_NADPH + C00080_H+ + C00033_Acetate | cytoplasmic | 1.2.1.4 | - | -
NADPH + H+ + 4-Phospho-L-aspartate => Orthophosphate + NADP+ + L-Aspartate 4-semialdehyde | C00005_NADPH + C00080_H+ + C03082_4-Phospho-L-aspartate -> C00441_L-Aspartate 4-semialdehyde + C00009_Orthophosphate + C00006_NADP+ | cytoplasmic | 1.2.1.11 | XP_025334725.1 | -
Succinate semialdehyde + NADP+ + H2O => Succinate + NADPH + H+ | C00232_Succinate semialdehyde + C00006_NADP+ + C00001 -> C00005_NADPH + C00042_Succinate + C00080_H+ | cytoplasmic | 1.2.1.79, 1.2.1.16 | XP_025335906.1 or XP_025338598.1 | -
5-Methyltetrahydrofolate + NADP+ <=> 5,10-Methylenetetrahydrofolate + NADPH + H+ | C00006_NADP+ + C00440_5-Methyltetrahydrofolate <-> C00005_NADPH + C00143_5,10-Methylenetetrahydrofolate + C00080_H+ | cytoplasmic | 2.1.2.7 | - | -
Isocitrate + NADP+ <=> 2-Oxoglutarate + CO2 + NADPH + H+ | C00006_NADP+ + C00311_Isocitrate <-> C00005_NADPH + C00026_2-Oxoglutarate + C00080_H+ + C00011 | cytoplasmic | 1.1.1.42 | XP_025335034.1 or XP_025338902.1 | -
Sulfite + 3 NADPH + 3 H+ => Hydrogen sulfide + 3 NADP+ + 3 H2O | C00094_Sulfite + 3 C00005_NADPH + 3 C00080_H+ -> C00283_Hydrogen sulfide + 3 C00006_NADP+ + 3 C00001 | cytoplasmic | 1.8.1.2 | XP_025336407.1 | -
cis-4-Carboxymethylenebut-2-en-4-olide + H2O <=> 2-Maleylacetate | C04431_cis-4-Carboxymethylenebut-2-en-4-olide + C00001 <-> C02222_2-Maleylacetate | cytoplasmic | 3.1.1.45 | XP_025337424.1 | -
5-Fluoromuconolactone + H2O <=> 2-Maleylacetate + Hydrofluoric acid | C16477_5-Fluoromuconolactone + C00001 <-> C02222_2-Maleylacetate + C16487_Hydrofluoric acid | cytoplasmic | 3.1.1.45 | XP_025337424.1 | -
4-Fluoromuconolactone + H2O <=> 2-Maleylacetate + Hydrofluoric acid | C16476_4-Fluoromuconolactone + C00001 <-> C02222_2-Maleylacetate + C16487_Hydrofluoric acid | cytoplasmic | 3.1.1.45 | XP_025337424.1 | -
trans-4-Carboxymethylenebut-2-en-4-olide + H2O <=> 2-Maleylacetate | C12838_trans-4-Carboxymethylenebut-2-en-4-olide + C00001 <-> C02222_2-Maleylacetate | cytoplasmic | 3.1.1.45 | XP_025337424.1 | -
O-Phospho-L-homoserine + H2O => L-Threonine + Orthophosphate | C01102_O-Phospho-L-homoserine + C00001 -> C00188_L-Threonine + C00009_Orthophosphate | cytoplasmic | 4.2.3.1 | XP_025335870.1 | -
ADP + Sulfate <=> Orthophosphate + Adenylyl sulfate | C00008_ADP + C00059_Sulfate <-> C00224_Adenylyl sulfate + C00009_Orthophosphate | cytoplasmic | 2.7.7.5 | XP_025336608.1 | -
Tetrahydrofolate + Formate + ATP <=> ADP + Orthophosphate + 10-Formyltetrahydrofolate | C00101_Tetrahydrofolate + C00058_Formate + C00002_ATP <-> C00008_ADP + C00009_Orthophosphate + C00234_10-Formyltetrahydrofolate | cytoplasmic | 6.3.4.3 | XP_025336961.1 or XP_025338543.1 | -
ATP + beta-D-Glucose <=> ADP + beta-D-Glucose 6-phosphate | C00002_ATP + C00221_beta-D-Glucose <-> C01172_beta-D-Glucose 6-phosphate + C00008_ADP | cytoplasmic | 2.7.1.2, 2.7.1.1 | XP_025337058.1 or XP_025337633.1 or XP_025337831.1 | -
ATP + 3-Phospho-D-glycerate <=> ADP + 3-Phospho-D-glyceroyl phosphate | C00002_ATP + C00197_3-Phospho-D-glycerate <-> C00008_ADP + C00236_3-Phospho-D-glyceroyl phosphate | cytoplasmic | 2.7.2.3 | XP_025338354.1 | -
ATP + L-Homoserine <=> ADP + O-Phospho-L-homoserine | C00263_L-Homoserine + C00002_ATP <-> C01102_O-Phospho-L-homoserine + C00008_ADP | cytoplasmic | 2.7.1.39 | XP_025336624.1 | -
ADP + Phosphoenolpyruvate => ATP + Pyruvate | C00008_ADP + C00074_Phosphoenolpyruvate -> C00002_ATP + C00022_Pyruvate | cytoplasmic | 2.7.1.40 | XP_025334713.1 | -
ATP + D-Fructose 6-phosphate => ADP + D-Fructose 1,6-bisphosphate | C00002_ATP + C00085_D-Fructose 6-phosphate -> C00008_ADP + C00354_D-Fructose 1,6-bisphosphate | cytoplasmic | 1.14.14.30 | XP_025336737.1 or XP_025339426.1 | -
D-Fructose 1,6-bisphosphate + H2O => D-Fructose 6-phosphate + Orthophosphate | C00354_D-Fructose 1,6-bisphosphate + C00001 -> C00009_Orthophosphate + C00085_D-Fructose 6-phosphate | cytoplasmic | 3.1.3.11 | XP_025337001.1 | -
D-Fructose 6-phosphate + D-Glyceraldehyde 3-phosphate <=> D-Erythrose 4-phosphate + D-Xylulose 5-phosphate | C00118_D-Glyceraldehyde 3-phosphate + C00085_D-Fructose 6-phosphate <-> C00279_D-Erythrose 4-phosphate + C00231_D-Xylulose 5-phosphate | cytoplasmic | 2.2.1.1 | XP_025334697.1 | -
Sedoheptulose 7-phosphate + D-Glyceraldehyde 3-phosphate <=> D-Ribose 5-phosphate + D-Xylulose 5-phosphate | C05382_Sedoheptulose 7-phosphate + C00118_D-Glyceraldehyde 3-phosphate <-> C00231_D-Xylulose 5-phosphate + C00117_D-Ribose 5-phosphate | cytoplasmic | 2.2.1.1 | XP_025334697.1 | -
D-Ribose 5-phosphate <=> D-Ribulose 5-phosphate | C00117_D-Ribose 5-phosphate <-> C00199_D-Ribulose 5-phosphate | cytoplasmic | 5.3.1.6 | XP_025335506.1 | -
D-Ribulose 5-phosphate <=> D-Xylulose 5-phosphate | C00199_D-Ribulose 5-phosphate <-> C00231_D-Xylulose 5-phosphate | cytoplasmic | 5.1.3.1 | XP_025334949.1 | -
beta-D-Fructose 6-phosphate + D-Glyceraldehyde 3-phosphate <=> D-Erythrose 4-phosphate + D-Xylulose 5-phosphate | C05345_beta-D-Fructose 6-phosphate + C00118_D-Glyceraldehyde 3-phosphate <-> C00279_D-Erythrose 4-phosphate + C00231_D-Xylulose 5-phosphate | cytoplasmic | 2.2.1.1 | XP_025334697.1 | -
Sedoheptulose 7-phosphate + D-Glyceraldehyde 3-phosphate <=> D-Erythrose 4-phosphate + beta-D-Fructose 6-phosphate | C05382_Sedoheptulose 7-phosphate + C00118_D-Glyceraldehyde 3-phosphate <-> C00279_D-Erythrose 4-phosphate + C05345_beta-D-Fructose 6-phosphate | cytoplasmic | 2.2.1.2 | XP_025337060.1 | -
Sedoheptulose 1,7-bisphosphate <=> Glycerone phosphate + D-Erythrose 4-phosphate | C00447_Sedoheptulose 1,7-bisphosphate <-> C00111_Glycerone phosphate + C00279_D-Erythrose 4-phosphate | cytoplasmic | 4.1.2.13 | XP_025337072.1 | -
beta-D-Fructose 1,6-bisphosphate <=> Glycerone phosphate + D-Glyceraldehyde 3-phosphate | C05378_beta-D-Fructose 1,6-bisphosphate <-> C00111_Glycerone phosphate + C00118_D-Glyceraldehyde 3-phosphate | cytoplasmic | 4.1.2.13 | XP_025337072.1 | -
D-Fructose 1-phosphate <=> Glycerone phosphate + D-Glyceraldehyde | C01094_D-Fructose 1-phosphate <-> C00111_Glycerone phosphate + C00577_D-Glyceraldehyde | cytoplasmic | 4.1.2.13 | XP_025337072.1 | -
D-Glyceraldehyde 3-phosphate <=> Glycerone phosphate | C00118_D-Glyceraldehyde 3-phosphate <-> C00111_Glycerone phosphate | cytoplasmic | 2.4.1.205 | XP_025338368.1 | -
D-Fructose 1,6-bisphosphate <=> Glycerone phosphate + D-Glyceraldehyde 3-phosphate | C00354_D-Fructose 1,6-bisphosphate <-> C00111_Glycerone phosphate + C00118_D-Glyceraldehyde 3-phosphate | cytoplasmic | 4.1.2.13 | XP_025337072.1 | -
ATP + beta-D-Fructose 6-phosphate => ADP + beta-D-Fructose 1,6-bisphosphate | C00002_ATP + C05345_beta-D-Fructose 6-phosphate -> C05378_beta-D-Fructose 1,6-bisphosphate + C00008_ADP | cytoplasmic | 2.7.1.11 | XP_025336737.1 or XP_025339426.1 | -
beta-D-Fructose 1,6-bisphosphate + H2O => beta-D-Fructose 6-phosphate + Orthophosphate | C05378_beta-D-Fructose 1,6-bisphosphate + C00001 -> C05345_beta-D-Fructose 6-phosphate + C00009_Orthophosphate | cytoplasmic | 3.1.3.11 | XP_025337001.1 | -
beta-D-Glucose 6-phosphate <=> beta-D-Fructose 6-phosphate | C01172_beta-D-Glucose 6-phosphate <-> C05345_beta-D-Fructose 6-phosphate | cytoplasmic | 5.3.1.9 | XP_025334866.1 | -
alpha-D-Glucose 6-phosphate <=> beta-D-Fructose 6-phosphate | C00668_alpha-D-Glucose 6-phosphate <-> C05345_beta-D-Fructose 6-phosphate | cytoplasmic | 5.3.1.9 | XP_025334866.1 | -
ATP + D-Ribose 5-phosphate <=> AMP + 5-Phospho-alpha-D-ribose 1-diphosphate | C00002_ATP + C00117_D-Ribose 5-phosphate <-> C00020_AMP + C00119_5-Phospho-alpha-D-ribose 1-diphosphate | cytoplasmic | 2.7.6.1 | XP_025335664.1 or XP_025336479.1 or XP_025338274.1 or XP_025339261.1 | -
ATP + Oxaloacetate => ADP + Phosphoenolpyruvate + CO2 | C00036_Oxaloacetate + C00002_ATP -> C00008_ADP + C00074_Phosphoenolpyruvate + C00011 | cytoplasmic | 5.1.1.24 | XP_025338538.1 | -
1,3,7-Trimethyluric acid + Oxygen + 2 H2O <=> 3,6,8-Trimethylallantoin + CO2 + Hydrogen peroxide | C00007_Oxygen + C16361_1,3,7-Trimethyluric acid + 2 C00001 <-> C00027_Hydrogen peroxide + C16362_3,6,8-Trimethylallantoin + C00011 | cytoplasmic | 1.7.3.3 | XP_025337320.1 | -
Pyridoxamine + H2O + Oxygen <=> Pyridoxal + Ammonia + Hydrogen peroxide | C00007_Oxygen + C00534_Pyridoxamine + C00001 <-> C00014_Ammonia + C00027_Hydrogen peroxide + C00250_Pyridoxal | cytoplasmic | 1.4.3.5 | XP_025334910.1 or XP_025335739.1 | -
2-Phenylacetamide + H2O <=> Phenylacetic acid + Ammonia | C02505_2-Phenylacetamide + C00001 <-> C00014_Ammonia + C07086_Phenylacetic acid | cytoplasmic | 1.2.1.3 | XP_025335683.1 or XP_025335694.1 | -
ATP + L-Glutamate + Ammonia => ADP + Orthophosphate + L-Glutamine | C00014_Ammonia + C00002_ATP + C00025_L-Glutamate -> C00008_ADP + C00064_L-Glutamine + C00009_Orthophosphate | cytoplasmic | 6.3.1.2 | XP_025334396.1 | -
Urate + Oxygen + H2O <=> 5-Hydroxyisourate + Hydrogen peroxide | C00366_Urate + C00007_Oxygen + C00001 <-> C00027_Hydrogen peroxide + C11821_5-Hydroxyisourate | cytoplasmic | 1.7.3.3 | XP_025337320.1 | -
2 2,3,6-Trihydroxypyridine + 2 Oxygen <=> Blue pigment + 2 Hydrogen peroxide | 2 C00007_Oxygen + 2 C03458_2,3,6-Trihydroxypyridine <-> 2 C00027_Hydrogen peroxide + C16152_Blue pigment | cytoplasmic | 1.3.3.6 | XP_025334709.1 or XP_025338244.1 or XP_025338245.1 | -
ATP + tRNA(Glu) + L-Glutamate => Diphosphate + L-Glutamyl-tRNA(Glu) + AMP | C01641_tRNA(Glu) + C00002_ATP + C00025_L-Glutamate -> C00020_AMP + C00013_Diphosphate + C02987_L-Glutamyl-tRNA(Glu) | cytoplasmic | 6.1.1.24 | XP_025336834.1 | -
ATP + Sulfate <=> Diphosphate + Adenylyl sulfate | C00059_Sulfate + C00002_ATP <-> C00224_Adenylyl sulfate + C00013_Diphosphate | cytoplasmic | 2.7.7.4 | XP_025337441.1 | -
ATP + Adenylyl sulfate => ADP + 3'-Phosphoadenylyl sulfate | C00002_ATP + C00224_Adenylyl sulfate -> C00008_ADP + C00053_3'-Phosphoadenylyl sulfate | cytoplasmic | 2.7.1.25 | XP_025335695.1 | -
3'-Phosphoadenylyl sulfate + H2O => Adenylyl sulfate + Orthophosphate | C00053_3'-Phosphoadenylyl sulfate + C00001 -> C00224_Adenylyl sulfate + C00009_Orthophosphate | cytoplasmic | 3.1.3.7 | XP_025338294.1 | -
Thioredoxin + 3'-Phosphoadenylyl sulfate => Thioredoxin disulfide + Sulfite + Adenosine 3',5'-bisphosphate | C00342_Thioredoxin + C00053_3'-Phosphoadenylyl sulfate -> C00094_Sulfite + C00054_Adenosine 3',5'-bisphosphate + C00343_Thioredoxin disulfide | cytoplasmic | 1.8.4.8 | XP_025337131.1 | -
Thiosulfate + Cyanide ion <=> Sulfite + Thiocyanate | C00177_Cyanide ion + C00320_Thiosulfate + 2 C00080_H+ <-> C00094_Sulfite + C01755_Thiocyanate | cytoplasmic | 2.8.1.1 | XP_025337819.1 | -
ATP + Acetyl-CoA + H+ + HCO3- => Orthophosphate + ADP + Malonyl-CoA | C00024_Acetyl-CoA + C00002_ATP + C00080_H+ + C00288_HCO3- -> C00008_ADP + C00009_Orthophosphate + C00083_Malonyl-CoA | cytoplasmic | 6.4.1.2 | XP_025335068.1 | -
ATP + Glycerone => ADP + Glycerone phosphate | C00184_Glycerone + C00002_ATP -> C00008_ADP + C00111_Glycerone phosphate | cytoplasmic | 2.7.1.29 | XP_025336550.1 | -
ATP + Acetate + CoA => AMP + Diphosphate + Acetyl-CoA | C00002_ATP + C00010_CoA + C00033_Acetate -> C00024_Acetyl-CoA + C00020_AMP + C00013_Diphosphate | cytoplasmic | 6.2.1.1 | XP_025334488.1 or XP_025339149.1 | -
Benzoylacetyl-CoA + CoA <=> Benzoyl-CoA + Acetyl-CoA | C07118_Benzoylacetyl-CoA + C00010_CoA <-> C00024_Acetyl-CoA + C00512_Benzoyl-CoA | cytoplasmic | 2.3.1.16 | XP_025335774.1 or XP_025336330.1 or XP_025336658.1 or XP_025337043.1 or XP_025337290.1 or XP_025337746.1 or XP_025338848.1 or XP_025338859.1 | -
(R)-2-Hydroxybutane-1,2,4-tricarboxylate + CoA => Acetyl-CoA + H2O + 2-Oxoglutarate | C00024_Acetyl-CoA + C00026_2-Oxoglutarate + C00001 -> C00010_CoA + C01251_(R)-2-Hydroxybutane-1,2,4-tricarboxylate | cytoplasmic | - | XP_025334802.1 or XP_025335660.1 | -
Succinyl-CoA + Acetyl-CoA <=> CoA + 3-Oxoadipyl-CoA | C00091_Succinyl-CoA + C00024_Acetyl-CoA <-> C00010_CoA + C02232_3-Oxoadipyl-CoA | cytoplasmic | 2.3.1.174, 2.3.1.16 | XP_025335774.1 or XP_025336330.1 or XP_025336658.1 or XP_025337043.1 or XP_025337290.1 or XP_025337746.1 or XP_025338848.1 or XP_025338859.1 | -
2-Oxoglutarate + CoA + NAD+ => Succinyl-CoA + CO2 + NADH + H+ | C00026_2-Oxoglutarate + C00010_CoA + C00003_NAD+ -> C00091_Succinyl-CoA + C00004_NADH + C00080_H+ + C00011 | cytoplasmic | 2.3.1.61 | XP_025335031.1 or XP_025335293.1 or XP_025337447.1 | -
cis-3-Chloroallyl aldehyde + H2O <=> cis-3-Chloroacrylic acid + 2 H+ | C16348_cis-3-Chloroallyl aldehyde + C00001 <-> 2 C00080_H+ + C06615_cis-3-Chloroacrylic acid | cytoplasmic | 1.2.1.3 | XP_025336016.1 or XP_025338982.1 | -
trans-3-Chloroallyl aldehyde + H2O <=> trans-3-Chloroacrylic acid + 2 H+ | C06613_trans-3-Chloroallyl aldehyde + C00001 <-> C06614_trans-3-Chloroacrylic acid + 2 C00080_H+ | cytoplasmic | 2.3.1.16 | XP_025336016.1 or XP_025338982.1 | -
3-Oxopimeloyl-CoA + CoA <=> Glutaryl-CoA + Acetyl-CoA | C06715_3-Oxopimeloyl-CoA + C00010_CoA <-> C00024_Acetyl-CoA + C00527_Glutaryl-CoA | cytoplasmic | 2.3.1.16 | XP_025335774.1 or XP_025336330.1 or XP_025336658.1 or XP_025337043.1 or XP_025337290.1 or XP_025337746.1 or XP_025338848.1 or XP_025338859.1 | -

Subsystem: Microbial metabolism in diverse environments